One subsystem of AGORA2 Blautia nov ERR2221265, a genome-scale metabolic model of Blautia nov ERR2221265, version 2.01: 23 reactions and 34 genes.

reaction | equation | compartment | EC | gene rule | PMID
alcohol dehydrogenase (ethanol) | Ethanol + NAD+ <-> Acetaldehyde + H+ + NADH | cytosol | 1.1.1.1, 1.1.1.71 | ERR2221265.contigs.RAST.CDS.676 or ERR2221265.contigs.RAST.CDS.1074 or ERR2221265.contigs.RAST.CDS.2294 or ERR2221265.contigs.RAST.CDS.1894 | -
Aldehyde Dehydrogenase (Acetaldehyde, NAD) | Acetaldehyde + H2O + NAD+ -> Acetate + 2 H+ + NADH | cytosol | 1.2.1.3, 1.2.1.5 | ERR2221265.contigs.RAST.CDS.513 or ERR2221265.contigs.RAST.CDS.675 | -
Enolase | D-Glycerate 2-phosphate <-> H2O + Phosphoenolpyruvate | cytosol | 4.2.1.11 | ERR2221265.contigs.RAST.CDS.2382 or ERR2221265.contigs.RAST.CDS.3320 | -
Pyruvate Kinase | ADP + H+ + Phosphoenolpyruvate -> ATP + Pyruvate | cytosol | 2.7.1.40 | ERR2221265.contigs.RAST.CDS.1318 | -
L-Lactate Dehydrogenase | L-lactate + NAD+ <-> H+ + NADH + Pyruvate | cytosol | 1.1.1.27 | ERR2221265.contigs.RAST.CDS.2015 | -
Pyruvate,phosphate dikinase. | ATP + phosphate + Pyruvate -> AMP + H+ + Phosphoenolpyruvate + Diphosphate | cytosol | 2.7.9.1 | ERR2221265.contigs.RAST.CDS.2880 | -
fructose-1-phosphate kinase | ATP + D-Fructose 1-phosphate -> ADP + D-Fructose 1,6-bisphosphate + H+ | cytosol | 2.7.1.56 | (ERR2221265.contigs.RAST.CDS.1814 or ERR2221265.contigs.RAST.CDS.712) and unknown gene | -
Fructose-Bisphosphate Aldolase | D-Fructose 1,6-bisphosphate <-> Dihydroxyacetone phosphate + Glyceraldehyde 3-phosphate | cytosol | 4.1.2.13 | ERR2221265.contigs.RAST.CDS.1572 or ERR2221265.contigs.RAST.CDS.1818 or ERR2221265.contigs.RAST.CDS.1968 or ERR2221265.contigs.RAST.CDS.1806 | -
Triose-Phosphate Isomerase | Dihydroxyacetone phosphate <-> Glyceraldehyde 3-phosphate | cytosol | 5.3.1.1 | ERR2221265.contigs.RAST.CDS.2120 | -
Glyceraldehyde-3-Phosphate Dehydrogenase | Glyceraldehyde 3-phosphate + NAD+ + phosphate <-> 3-Phospho-D-glyceroyl phosphate + H+ + NADH | cytosol | 1.2.1.12, 1.2.1.59 | ERR2221265.contigs.RAST.CDS.2122 | -
Phosphoglycerate Kinase | 3-Phospho-D-glycerate + ATP <-> 3-Phospho-D-glyceroyl phosphate + ADP | cytosol | 2.7.2.3 | ERR2221265.contigs.RAST.CDS.2121 | -
Fructose-Bisphosphatase | D-Fructose 1,6-bisphosphate + H2O -> D-Fructose 6-phosphate + phosphate | cytosol | 3.1.3.11 | ERR2221265.contigs.RAST.CDS.2425 | -
beta-D-Glucose 6-phosphate ketol-isomerase | beta-D-glucose 6-phosphate <-> D-Fructose 6-phosphate | cytosol | 5.3.1.9 | ERR2221265.contigs.RAST.CDS.979 | -
Phosphofructokinase | ATP + D-Fructose 6-phosphate -> ADP + D-Fructose 1,6-bisphosphate + H+ | cytosol | 2.7.1.11 | ERR2221265.contigs.RAST.CDS.2879 or ERR2221265.contigs.RAST.CDS.1577 or ERR2221265.contigs.RAST.CDS.1680 or ERR2221265.contigs.RAST.CDS.810 | -
Glucose-6-Phosphate Isomerase | D-Glucose 6-phosphate <-> D-Fructose 6-phosphate | cytosol | 5.3.1.9 | ERR2221265.contigs.RAST.CDS.979 | -
aldose 1-epimerase (glucose), reversible | beta D-glucose <-> D-glucose | cytosol | 5.1.3.3 | ERR2221265.contigs.RAST.CDS.3266 | -
Hexokinase (D-Glucose:ATP) | ATP + D-glucose -> ADP + D-Glucose 6-phosphate + H+ | cytosol | 2.7.1.1, 2.7.1.2 | ERR2221265.contigs.RAST.CDS.163 or ERR2221265.contigs.RAST.CDS.1993 | -
alpha-D-Glucose 6-phosphate ketol-isomerase | D-Glucose 6-phosphate <-> beta-D-glucose 6-phosphate | cytosol | 5.3.1.9 | ERR2221265.contigs.RAST.CDS.979 | -
glucose-1-phosphate adenylyltransferase | ATP + D-Glucose 1-phosphate + H+ -> ADP alpha-D-glucoside(2-) + Diphosphate | cytosol | 2.7.7.27 | (ERR2221265.contigs.RAST.CDS.822 or ERR2221265.contigs.RAST.CDS.1370 or ERR2221265.contigs.RAST.CDS.821) and ERR2221265.contigs.RAST.CDS.1369 | -
ATPD-glucose 6-phosphotransferase | ATP + beta D-glucose -> ADP + beta-D-glucose 6-phosphate + H+ | cytosol | 2.7.1.1 | ERR2221265.contigs.RAST.CDS.1993 or ERR2221265.contigs.RAST.CDS.163 | -
Phosphofructokinase | ATP + D-Tagatose 6-phosphate -> ADP + H+ + D-Tagatose 1,6-biphosphate | cytosol | 2.7.1.11 | ((ERR2221265.contigs.RAST.CDS.1814 or ERR2221265.contigs.RAST.CDS.712) and unknown gene) or (ERR2221265.contigs.RAST.CDS.2879 or ERR2221265.contigs.RAST.CDS.1577 or ERR2221265.contigs.RAST.CDS.1680 or ERR2221265.contigs.RAST.CDS.810) | -
Phosphoglycerate Mutase | D-Glycerate 2-phosphate <-> 3-Phospho-D-glycerate | cytosol | 5.4.2.1, 5.4.2.11, 5.4.2.12 | ERR2221265.contigs.RAST.CDS.2117 | -
D-Glyceraldehyde:NAD+ Oxidoreductase Ec:1.2.1.3 | D-Glyceraldehyde + H2O + NAD+ <-> D-glycerate + 2 H+ + NADH | cytosol | 1.2.1.3 | ERR2221265.contigs.RAST.CDS.513 or ERR2221265.contigs.RAST.CDS.675 | -

Genes: ERR2221265.contigs.RAST.CDS.676, ERR2221265.contigs.RAST.CDS.1074, ERR2221265.contigs.RAST.CDS.2294, ERR2221265.contigs.RAST.CDS.1894, ERR2221265.contigs.RAST.CDS.513, ERR2221265.contigs.RAST.CDS.675, ERR2221265.contigs.RAST.CDS.2382, ERR2221265.contigs.RAST.CDS.3320, ERR2221265.contigs.RAST.CDS.1572, ERR2221265.contigs.RAST.CDS.1818, ERR2221265.contigs.RAST.CDS.1968, ERR2221265.contigs.RAST.CDS.1806, ERR2221265.contigs.RAST.CDS.2425, ERR2221265.contigs.RAST.CDS.1814, ERR2221265.contigs.RAST.CDS.712, ERR2221265.contigs.RAST.CDS.979, ERR2221265.contigs.RAST.CDS.3266, ERR2221265.contigs.RAST.CDS.2122, ERR2221265.contigs.RAST.CDS.822, ERR2221265.contigs.RAST.CDS.1370, ERR2221265.contigs.RAST.CDS.821, ERR2221265.contigs.RAST.CDS.1369, ERR2221265.contigs.RAST.CDS.163, ERR2221265.contigs.RAST.CDS.1993, ERR2221265.contigs.RAST.CDS.2015, ERR2221265.contigs.RAST.CDS.2879, ERR2221265.contigs.RAST.CDS.1577, ERR2221265.contigs.RAST.CDS.1680, ERR2221265.contigs.RAST.CDS.810, ERR2221265.contigs.RAST.CDS.2121, ERR2221265.contigs.RAST.CDS.2117, ERR2221265.contigs.RAST.CDS.2880, ERR2221265.contigs.RAST.CDS.1318, ERR2221265.contigs.RAST.CDS.2120

Subsystem: Glycolysis/gluconeogenesis